Pathway: Methane metabolism - Stenotrophomonas maltophilia D457
KEGG pathway smz00680
Organism: Stenotrophomonas maltophilia D457 (Prokaryotes > Bacteria > other Gammaproteobacteria > Stenotrophomonas)
Genes are placed on KEGG's reference pathway by orthology. The organism may not use every step.
Class: Metabolism > Energy metabolism

Serine biosynthesis, glycerate-3P => serine (module M00020, partly present):
(1) 3-Phospho-D-glycerate => 3-Phosphonooxypyruvate. 3-Phospho-D-glycerate + NAD+ <=> 3-Phosphonooxypyruvate + NADH + H+ (R01513, EC 1.1.1.95). Catalysed by D-3-phosphoglycerate dehydrogenase / 2-oxoglutarate reductase: serA (SMD_1976).
(2) 3-Phosphonooxypyruvate => O-Phospho-L-serine. O-Phospho-L-serine + 2-Oxoglutarate <=> 3-Phosphonooxypyruvate + L-Glutamate (R04173, EC 2.6.1.52). Catalysed by phosphoserine aminotransferase: serC (SMD_2682).
(3) O-Phospho-L-serine => L-Serine. Reaction R00582. No gene is listed for this step.

Further reactions:
- Glycine => L-Serine. 5,10-Methylenetetrahydrofolate + Glycine + H2O <=> Tetrahydrofolate + L-Serine (R00945, EC 2.1.2.1). Catalysed by glycine hydroxymethyltransferase: glyA (SMD_0607).
- 2-Phospho-D-glycerate <=> Phosphoenolpyruvate. 2-Phospho-D-glycerate <=> Phosphoenolpyruvate + H2O (R00658, EC 4.2.1.11). Catalysed by enolase 1/2/3: eno (SMD_1655).
- Phosphoenolpyruvate => Oxaloacetate. Orthophosphate + Oxaloacetate <=> H2O + Phosphoenolpyruvate + CO2 (R00345, EC 4.1.1.31). Catalysed by phosphoenolpyruvate carboxylase: ppc (SMD_0666).
- Oxaloacetate => (S)-Malate. (S)-Malate + NAD+ <=> Oxaloacetate + NADH + H+ (R00342, EC 1.1.1.37). Catalysed by malate dehydrogenase: mdh (SMD_0819).
- Acetate <=> Acetyl-CoA. ATP + Acetate + CoA <=> AMP + Diphosphate + Acetyl-CoA (R00235, EC 6.2.1.1). Catalysed by acetyl-CoA synthetase: acsA (SMD_4155).
- (2R)-3-Sulfolactate => 3-Sulfopyruvate. (2R)-3-Sulfolactate + NAD+ <=> 3-Sulfopyruvate + NADH + H+ (R07136, EC 1.1.1.37). Catalysed by malate dehydrogenase: mdh.
- Glycerone phosphate <=> D-Fructose 1,6-bisphosphate. D-Fructose 1,6-bisphosphate <=> Glycerone phosphate + D-Glyceraldehyde 3-phosphate (R01068, EC 4.1.2.13). Catalysed by fructose-bisphosphate aldolase, class I: alf1 (SMD_3400).
- D-Fructose 1,6-bisphosphate => D-Fructose 6-phosphate. D-Fructose 1,6-bisphosphate + H2O <=> D-Fructose 6-phosphate + Orthophosphate (R00762, EC 3.1.3.11). Catalysed by fructose-1,6-bisphosphatase I: fbp (SMD_0017).
- D-Fructose 6-phosphate => D-Fructose 1,6-bisphosphate. ATP + D-Fructose 6-phosphate <=> ADP + D-Fructose 1,6-bisphosphate (R00756, EC 2.7.1.11). Catalysed by ATP-dependent phosphofructokinase / diphosphate-dependent phosphofructokinase: pfk (SMD_3490).
- L-Serine => 5,10-Methylenetetrahydromethanopterin. L-Serine + 5,6,7,8-Tetrahydromethanopterin <=> 5,10-Methylenetetrahydromethanopterin + Glycine + H2O (R09099, EC 2.1.2.1). Catalysed by glycine hydroxymethyltransferase: glyA.
- 2-Phospho-D-glycerate <=> 3-Phospho-D-glycerate (R01518, EC 5.4.2.11). Catalysed by 2,3-bisphosphoglycerate-dependent phosphoglycerate mutase: gpmA (SMD_1268).
- Formate => CO2. Formate + NAD+ <=> H+ + CO2 + NADH (R00519, EC 1.17.1.9). Catalysed by formate dehydrogenase major subunit: fdnG (SMD_3446); formate dehydrogenase iron-sulfur subunit: fdnH (SMD_3447); formate dehydrogenase subunit gamma: fdnI (SMD_3448).
- Pyruvate => Phosphoenolpyruvate. ATP + Pyruvate + H2O <=> AMP + Phosphoenolpyruvate + Orthophosphate (R00199, EC 2.7.9.2). Catalysed by pyruvate, water dikinase: pps (SMD_2613).
- S-(Hydroxymethyl)glutathione => S-Formylglutathione. S-(Hydroxymethyl)glutathione + NAD+ <=> S-Formylglutathione + NADH + H+ (R06983, EC 1.1.1.284). Catalysed by S-(hydroxymethyl)glutathione dehydrogenase / alcohol dehydrogenase: adhC (SMD_3577).
- S-Formylglutathione => Formate. S-Formylglutathione + H2O <=> Formate + Glutathione (R00527, EC 3.1.2.12). Catalysed by S-formylglutathione hydrolase: SMD_3575.
